A KEGG organism pathway
Organism: Campylobacter coli RM5611 (Prokaryotes > Bacteria > Campylobacterota > Campylobacter)
Projected from a reference pathway through KEGG orthologs, so not all of it need apply to this organism.

## Genes
- YSU_06615: DNA polymerase III subunit epsilon [K02342; EC 2.7.7.7]
- YSU_05410: DNA polymerase III subunit alpha [K02337; EC 2.7.7.7]
- YSU_03210: DNA polymerase III subunit gamma/tau [K02343; EC 2.7.7.7]
- YSU_02550: DNA polymerase III subunit delta' [K02341; EC 2.7.7.7]
- YSU_05805: DNA polymerase III subunit delta [K02340; EC 2.7.7.7]
- YSU_00010: DNA polymerase III subunit beta [K02338; EC 2.7.7.7]
- YSU_06075: replicative DNA helicase [K02314; EC 5.6.2.3]
- YSU_00595: DNA primase [K02316; EC 2.7.7.101]
- YSU_03665: single-stranded DNA-binding protein [K03111]
- YSU_08960: single-stranded DNA-binding protein [K03111]
- YSU_00605: ribonuclease H [K03469; EC 3.1.26.4]
- YSU_00075: ribonuclease HII [K03470; EC 3.1.26.4]
- YSU_02560: NAD-dependent DNA ligase LigA [K01972; EC 6.5.1.2]

This pathway is DNA replication - Campylobacter coli RM5611.
KEGG pathway ccoi03030
Class: Genetic Information Processing > Replication and repair

A complex network of interacting proteins and enzymes is required for DNA replication. Generally, DNA replication follows a multistep enzymatic pathway. At the DNA replication fork, a DNA helicase (DnaB or MCM complex) precedes the DNA synthetic machinery and unwinds the duplex parental DNA in cooperation with the SSB or RPA. On the leading strand, replication occurs continuously in a 5 to 3 direction, whereas on the lagging strand, DNA replication occurs discontinuously by synthesis and joining of short Okazaki fragments. In prokaryotes, the leading strand replication apparatus consists of a DNA polymerase (pol III core), a sliding clamp (beta), and a clamp loader (gamma delta complex). The DNA primase (DnaG) is needed to form RNA primers. Normally, during replication of the lagging-strand DNA template, an RNA primer is removed either by an RNase H or by the 5 to 3 exonuclease activity of DNA pol I, and the DNA ligase joins the Okazaki fragments. In eukaryotes, three DNA polymerases (alpha, delta, and epsilon) have been identified. DNA primase forms a permanent complex with DNA polymerase alpha. PCNA and RFC function as a clamp and a clamp loader. FEN 1 and RNase H1 remove the RNA from the Okazaki fragments and DNA ligase I joins the DNA.
